One subsystem of all_models_refined (auz107/DS_Lab), a genome-scale metabolic model of Chlamydomonas reinhardtii: 12 reactions.

reaction | equation | compartment | EC | gene rule | PMID
acetyl-CoA transport (eyespot) | Acetyl-CoA [chloroplast] <-> Acetyl-CoA [eyespot] | several | - | - | -
acetate transport, eyespot | Acetate [chloroplast] <-> Acetate [eyespot] | several | - | - | -
CoA transport (eyespot) | CoA [chloroplast] <-> CoA [eyespot] | several | - | - | -
water transport, eyespot | H2O [chloroplast] <-> H2O [eyespot] | several | - | - | -
Hexadecanoate (n-C16:0) transport, eyespot | Hexadecanoate (n-C16:0) [chloroplast] <-> Hexadecanoate (n-C16:0) [eyespot] | several | - | - | -
hydrogen transport, eyespot | H+ [chloroplast] <-> H+ [eyespot] | several | - | - | -
nadh transport, eyespot | NADH [chloroplast] <-> NADH [eyespot] | several | - | - | -
nadph transport, eyespot | NADPH [chloroplast] <-> NADPH [eyespot] | several | - | - | -
nadp transport, eyespot | NADP+ [chloroplast] <-> NADP+ [eyespot] | several | - | - | -
nad transport, eyespot | NAD+ [chloroplast] <-> NAD+ [eyespot] | several | - | - | -
palmitoyl-CoA transport (eyespot) | Palmitoyl-CoA (n-C16:0CoA) [chloroplast] <-> Palmitoyl-CoA (n-C16:0CoA) [eyespot] | several | - | - | -
retinal transport (eyespot) | all-trans-Retinal [chloroplast] <-> all-trans-Retinal [eyespot] | several | - | - | -

Subsystem: Transport, eyespot